AGORA2 Streptococcus mutans 4SM1: Cell wall biosynthesis
Organism: Streptococcus mutans 4SM1
61 reactions and 34 genes.

- CMP + 2 H+ + Plasmenylethanolamine ⇌ 1-Alkenyl-2-acylglycerol + CDP-ethanolamine(1-) in the cytosol. R07384, encoded by WP_002265282.1 or SMU22_RS05245.
- N-Acetyl-beta-D-mannosaminyl-1,4-N-acetyl-D- glucosaminyldiphosphoundecaprenol + 45 CDPglycerol ⇌ 45 CMP + 45 H+ + Prenol-45n teichoic acid in the cytosol. CDP-glycerol polyglycerophosphate glycerophosphotransferase, no gene assigned.
- 45 D-alanine + 45 ATP + Prenol-45n teichoic acid → 45 AMP + 45 H2O + 45 Diphosphate + Prenol-45n teichoic acid-alanine substituted in the cytosol. D-alanine-polyphosphoribitol ligase, encoded by SMU22_RS08525 and SMU22_RS08535 and (dltC [WP_002262584.1] or SMU22_RS08530) and SMU22_RS08520.
- Peptidoglycan polymer (n-1 subunits) + Prenol-45n teichoic acid-alanine substituted ⇌ glycerol teichoic acid (n=45), linked, D-ala substituted + Undecaprenyl phosphate in the cytosol. Teichoic acid D-alanine substituted export, no gene assigned.
- UDP-N-acetyl-alpha-D-glucosamine(2-) + Undecaprenyl phosphate → UMP + Undecaprenyl diphospho N-acetyl-glucosamine in the cytosol. UDP-N-acetylglucosamine:undecaprenylphosphate N-acetylglucosamine -1-phosphate transferase (EC 2.7.8.33), encoded by SMU22_RS06765.
- H2O + 30 UDP-N-acetyl-D-galactosamine(2-) + 30 UDPglucose ⇌ minor teichoic acid (acetylgalactosamine glucose phosphate, n=30) + 30 UDP + 30 UMP in the cytosol. Minor teichoic acid synthesis (n=30), no gene assigned.
- UDP-N-acetylmuramoyl-L-alanyl-gamma-D-glutamyl-L-lysyl-D-alanyl-D-alanine + Undecaprenyl phosphate → Undecaprenyl-diphospho-N-acetylmuramoyl-L-alanyl-gamma-D-glutamyl-L-lysyl-D-alanyl-D-alanine + UMP in the cytosol. phospho-N-acetylmuramoyl-pentapeptide-transferase (gamma-glutamate) (EC 2.7.8.13), encoded by SMU22_RS05245 or WP_002265282.1.
- Undecaprenyl-diphospho-N-acetylmuramoyl-L-alanyl-gamma-D-glutamyl-L-lysyl-D-alanyl-D-alanine + UDP-N-acetyl-alpha-D-glucosamine(2-) → H+ + Undecaprenyl-diphospho-N-acetylmuramoyl-(N-acetylglucosamine)-L-alanyl-gamma-D-glutamyl-L-lysyl-D-alanyl-D-alanine + UDP in the cytosol. UDP-N-acetylglucosamine-N-acetylmuramyl-(pentapeptide)pyrophosphoryl-undecaprenol N-acetylglucosamine transferase (EC 2.4.1.227), encoded by SMU22_RS04580 or WP_002266313.1.
- ATP + Ammonium + Undecaprenyl-diphospho-N-acetylmuramoyl-(N-acetylglucosamine)-L-alanyl-gamma-D-glutamyl-L-lysyl-D-alanyl-D-alanine → ADP + H+ + phosphate + Undecaprenyl-diphospho-N-acetylmuramoyl-(N-acetylglucosamine)-L-alanyl-D-isoglutaminyl-L-lysyl-D-alanyl-D-alanine in the cytosol. glutamine synthetase (uaaGgla) (EC 6.3.1.2), encoded by SMU22_RS02750.
- Undecaprenyl phosphate + UDP-N-acetylmuramoyl-L-alanyl-D-glutamyl-meso-2,6-diaminopimeloyl-D-alanyl-D-alanine → Undecaprenyl-diphospho-N-acetylmuramoyl-L-alanyl-D-glutamyl-meso-2,6-diaminopimeloyl-D-alanyl-D-alanine + UMP in the cytosol. phospho-N-acetylmuramoyl-pentapeptide-transferase (meso-2,6-diaminopimelate) (EC 2.7.8.13), encoded by SMU22_RS05245 or WP_002265282.1.
- UDP-N-acetyl-alpha-D-glucosamine(2-) + Undecaprenyl-diphospho-N-acetylmuramoyl-L-alanyl-D-glutamyl-meso-2,6-diaminopimeloyl-D-alanyl-D-alanine → H+ + Undecaprenyl-diphospho-N-acetylmuramoyl-(N-acetylglucosamine)-L-ala-D-glu-meso-2,6-diaminopimeloyl-D-ala-D-ala + UDP in the cytosol. UDP-N-acetylglucosamine-N-acetylmuramyl-(pentapeptide)pyrophosphoryl-undecaprenol N-acetylglucosamine transferase (EC 2.4.1.227), encoded by WP_002266313.1 or SMU22_RS04580.
- ATP + Ammonium + Undecaprenyl-diphospho-N-acetylmuramoyl-(N-acetylglucosamine)-L-ala-D-glu-meso-2,6-diaminopimeloyl-D-ala-D-ala → ADP + H+ + phosphate + Undecaprenyl-diphospho-N-acetylmuramoyl-(N-acetylglucosamine)-L-alanyl-D-glutaminyl-meso-2,6-diaminopimeloyl-D-alanyl-D-alanine in the cytosol. glutamine synthetase (uaagmda) (EC 6.3.1.2), encoded by SMU22_RS02750.
- Peptidoglycan polymer (n-1 subunits) + H+ + Undecaprenyl-diphospho-N-acetylmuramoyl-(N-acetylglucosamine)-L-ala-D-glu-meso-2,6-diaminopimeloyl-D-ala-D-ala → Peptidoglycan polymer (n subunits) + CO2 + Undecaprenyl diphosphate in the cytosol. Peptidoglycan subunit synthesis, encoded by SMU22_RS02910 or SMU22_RS04425 or SMU22_RS07475.
- H2O + Undecaprenyl diphosphate → H+ + phosphate + Undecaprenyl phosphate in the cytosol. undecaprenyl-diphosphatase (EC 3.6.1.27), encoded by SMU22_RS06775 or WP_002262750.1.
- Peptidoglycan polymer (n-1 subunits) + Prenol-45n teichoic acid-glucose substituted ⇌ glycerol teichoic acid (n=45), linked, glucose substituted + Undecaprenyl phosphate in the cytosol. Teichoic acid glucose substituted export, no gene assigned.
- Peptidoglycan polymer (n-1 subunits) + Prenol-45n teichoic acid ⇌ glycerol teichoic acid (n=45), linked, unsubstituted + Undecaprenyl phosphate in the cytosol. Teichoic acid unsubstituted export, no gene assigned.
- Prenol-45n teichoic acid + 45 UDPglucose ⇌ 45 H+ + Prenol-45n teichoic acid-glucose substituted + 45 UDP in the cytosol. Polyglycerol-phosphate alpha-glucosyltransferase, no gene assigned.
- Ethanolamine → Acetaldehyde + Ammonium in the cytosol. Ethanolamine ammonia-lyase (EC 4.3.1.7), encoded by SMU22_RS03165 or WP_002272630.1.
- Acetyl-CoA + D-Glucosamine 1-phosphate → N-Acetyl-D-glucosamine 1-phosphate + CoA + H+ in the cytosol. glucosamine-1-phosphate N-acetyltransferase (EC 2.3.1.157), encoded by 857150.3.104_5_4.peg.
- ATP + Ammonium + Undecaprenyl-diphospho-N-acetylmuramoyl-(N-acetylglucosamine)-L-alanyl-D-glutamyl-L-lysyl-D-alanyl-D-alanine → ADP + H+ + phosphate + Undecaprenyl-diphospho-N-acetylmuramoyl-(N-acetylglucosamine)-L-alanyl-D-glutaminyl-L-lysyl-D-alanyl-D-alanine in the cytosol. glutamine synthetase (uaaAgld) (EC 6.3.1.2), encoded by SMU22_RS02750.
- Glycerol 3-phosphate + fa6coa,Iso-C16:0 CoA Isohexadecanoyl-CoA ⇌ 1-hexadecanoyl-sn-glycerol 3-phosphate + CoA in the cytosol. Hexadecanoyl(palmitoyl)-glycerol-3-phosphate O-acyltransferase, encoded by WP_002265058.1 or (SMU22_RS04115 and SMU22_RS06100).
- 1,2-Diisoheptadecanoyl-sn-glycerol + UDPglucose ⇌ H+ + Monoglucosyl-1,2 diisoheptadecanoylglycerol + UDP in the cytosol. isoheptadecanoyl-UDP-glucosyltransferase (monoglucosyl), no gene assigned.
- Monoglucosyl-1,2 diisoheptadecanoylglycerol + UDPglucose ⇌ Diglucosyl-1,2 diisoheptadecanoylglycerol + H+ + UDP in the cytosol. isoheptadecanoyl-UDP-glucosyltransferase (diglucosyl), no gene assigned.
- 24 CDPglycerol + Diglucosyl-1,2 diisoheptadecanoylglycerol ⇌ 24 CMP + 24 H+ + Isoheptadecanoyllipoteichoic acid (n=24), linked, unsubstituted in the cytosol. isoheptadecanoyl-lipoteichoic acid synthesis (n=24), linked, unsubstituted (EC 2.7.8.12), no gene assigned.
- Isoheptadecanoyllipoteichoic acid (n=24), linked, unsubstituted + 24 UDPglucose ⇌ 24 H+ + Isoheptadecanoyllipoteichoic acid (n=24), linked, glucose substituted + 24 UDP in the cytosol. Isoheptadecanoyl-lipoteichoic acid synthesis n=24 linked glucose substituted, no gene assigned.
- 24 D-alanine + 24 ATP + Isoheptadecanoyllipoteichoic acid (n=24), linked, unsubstituted → 24 AMP + 24 H2O + Isoheptadecanoyllipoteichoic acid (n=24), linked, D-alanine substituted + 24 Diphosphate in the cytosol. Isoheptadecanoyl-lipoteichoic acid synthesis n=24 unlinked D-alanine substituted, encoded by SMU22_RS08535.
- Isoheptadecanoyllipoteichoic acid (n=24), linked, unsubstituted + 24 UDP-N-acetyl-alpha-D-glucosamine(2-) ⇌ 24 H+ + Isoheptadecanoyllipoteichoic acid (n=24), linked, N-acetyl-D-glucosamine + 24 UDP in the cytosol. isoheptadecanoyl-lipoteichoic acid synthesis (n=24), linked, N-acetylglucosamine substituted (EC 2.7.8.-), encoded by SMU22_RS06765.
- D-Glucosamine 1-phosphate ⇌ D-Glucosamine 6-phosphate in the cytosol. phosphoglucosamine mutase (EC 5.4.2.10), encoded by 857150.3.853_3.peg.
- Glycerol 3-phosphate + Stearoyl-CoA (n-C18:0CoA) → 1-octadecanoyl-sn-glycerol 3-phosphate + CoA in the cytosol. Stearoyl-glycerol-3-phosphate O-acyltransferase, encoded by WP_002265058.1 or (SMU22_RS06100 and SMU22_RS04115).
- 1,2-Diacyl-sn-glycerol (dioctadecanoyl, n-C18:0) + UDPglucose → H+ + Monoglucosyl-1,2 distearoylglycerol + UDP in the cytosol. Stearoyl-UDP-glucosyltransferase monoglucosyl, no gene assigned.
- Monoglucosyl-1,2 distearoylglycerol + UDPglucose → Diglucosyl-1,2 distearoylglycerol + H+ + UDP in the cytosol. Stearoyl-UDP-glucosyltransferase diglucosyl, no gene assigned.
- 24 CDPglycerol + Diglucosyl-1,2 distearoylglycerol ⇌ 24 CMP + 24 H+ + Stearoyllipoteichoic acid (n=24), linked, unsubstituted in the cytosol. stearoyl-lipoteichoic acid synthesis (n=24), linked, unsubstituted (EC 2.7.8.12), no gene assigned.
- Stearoyllipoteichoic acid (n=24), linked, unsubstituted + 24 UDPglucose ⇌ 24 H+ + Stearoyllipoteichoic acid (n=24), linked, glucose substituted + 24 UDP in the cytosol. Stearoyl-lipoteichoic acsd synthesis n=24 linked glucose substituted, no gene assigned.
- 24 D-alanine + 24 ATP + Stearoyllipoteichoic acid (n=24), linked, unsubstituted → 24 AMP + 24 H2O + 24 Diphosphate + Stearoyllipoteichoic acid (n=24), linked, D-alanine substituted in the cytosol. Stearoyl-lipoteichoic acid synthesis n=24 unlinked D-alanine substituted, encoded by SMU22_RS08535.
- Stearoyllipoteichoic acid (n=24), linked, unsubstituted + 24 UDP-N-acetyl-alpha-D-glucosamine(2-) ⇌ 24 H+ + Stearoyllipoteichoic acid (n=24), linked, N-acetyl-D-glucosamine + 24 UDP in the cytosol. stearoyl-lipoteichoic acid synthesis (n=24), linked, N-acetylglucosamine substituted (EC 2.7.8.-), encoded by SMU22_RS06765.
- Glycerol 3-phosphate + Tetradecanoyl-CoA (n-C14:0CoA) ⇌ 1-tetradecanoyl-sn-glycerol 3-phosphate + CoA in the cytosol. Tetradecanoyl-CoA(myristoyl)-glycerol-3-phosphate O-acyltransferase, encoded by WP_002265058.1 or (SMU22_RS06100 and SMU22_RS04115).
- dTDP-4-dehydro-6-deoxy-alpha-D-glucose(2-) → dTDP-4-dehydro-6-deoxy-L-mannose(2-) in the cytosol. DTDP-4-Dehydrorhamnose 3, 5-Epimerase (EC 5.1.3.13), encoded by WP_002266208.1 or SMU22_RS05015.
- 24 CDPglycerol + Diglucosyl-1,2 dianteisoheptadecanoylglycerol ⇌ Anteisoheptadecanoyllipoteichoic acid (n=24), linked, unsubstituted + 24 CMP + 24 H+ in the cytosol. anteisoheptadecanoyl-lipoteichoic acid synthesis (n=24), linked, unsubstituted (EC 2.7.8.12), no gene assigned.
- Anteisoheptadecanoyllipoteichoic acid (n=24), linked, unsubstituted + 24 UDPglucose ⇌ Anteisoheptadecanoyllipoteichoic acid (n=24), linked, glucose substituted + 24 H+ + 24 UDP in the cytosol. Anteisoheptadecanoyl-lipoteichoic acid synthesis n=24 linked glucose substituted, no gene assigned.
- Anteisoheptadecanoyllipoteichoic acid (n=24), linked, unsubstituted + 24 D-alanine + 24 ATP → Anteisoheptadecanoyllipoteichoic acid (n=24), linked, D-alanine substituted + 24 AMP + 24 H2O + 24 Diphosphate in the cytosol. Anteisoheptadecanoyl-lipoteichoic acid synthesis n=24 unlinked D-alanine substituted, encoded by SMU22_RS08535.
- Anteisoheptadecanoyllipoteichoic acid (n=24), linked, unsubstituted + 24 UDP-N-acetyl-alpha-D-glucosamine(2-) ⇌ Anteisoheptadecanoyllipoteichoic acid (n=24), linked, N-acetyl-D-glucosamine + 24 H+ + 24 UDP in the cytosol. anteisoheptadecanoyl-lipoteichoic acid synthesis (n=24), linked, N-acetylglucosamine substituted (EC 2.7.8.-), encoded by SMU22_RS06765.
- 24 D-alanine + 24 ATP + Myristoyllipoteichoic acid (n=24), linked, unsubstituted → 24 AMP + 24 H2O + Myristoyllipoteichoic acid (n=24), linked, D-alanine substituted + 24 Diphosphate in the cytosol. Myristoyl-lipoteichoic acid synthesis n=24 unlinked D-alanine substituted, encoded by SMU22_RS08535.
- 24 D-alanine + 24 ATP + Palmitoyllipoteichoic acid (n=24), linked, unsubstituted → 24 AMP + 24 H2O + Palmitoyllipoteichoic acid (n=24), linked, D-alanine substituted + 24 Diphosphate in the cytosol. Palmitoyl-lipoteichoic acid synthesis n=24 unlinked D-alanine substituted, encoded by SMU22_RS08535.
- Anteisopentadecanoyllipoteichoic acid (n=24), linked, unsubstituted + 24 D-alanine + 24 ATP → Anteisopentadecanoyllipoteichoic acid (n=24), linked, D-alanine substituted + 24 AMP + 24 H2O + 24 Diphosphate in the cytosol. Anteisopentadecanoyl-lipoteichoic acid synthesis n=24 unlinked D-alanine substituted, encoded by SMU22_RS08535.
- 24 D-alanine + 24 ATP + Isotetradecanoyllipoteichoic acid (n=24), linked, unsubstituted → 24 AMP + 24 H2O + Isotetradecanoyllipoteichoic acid (n=24), linked, D-alanine substituted + 24 Diphosphate in the cytosol. Isotetradecanoyl-lipoteichoic acid synthesis n=24 unlinked D-alanine substituted, encoded by SMU22_RS08535.
- 24 D-alanine + 24 ATP + Isopentadecanoyllipoteichoic acid (n=24), linked, unsubstituted → 24 AMP + 24 H2O + Isopentadecanoyllipoteichoic acid (n=24), linked, D-alanine substituted + 24 Diphosphate in the cytosol. Isopentadecanoyl-lipoteichoic acid synthesis n=24 unlinked D-alanine substituted, encoded by SMU22_RS08535.
- 24 D-alanine + 24 ATP + Isohexadecanoyllipoteichoic acid (n=24), linked, unsubstituted → 24 AMP + 24 H2O + Isohexadecanoyllipoteichoic acid (n=24), linked, D-alanine substituted + 24 Diphosphate in the cytosol. Isohexadecanoyl-lipoteichoic acid synthesis n=24 unlinked D-alanine substituted, encoded by SMU22_RS08535.
- Myristoyllipoteichoic acid (n=24), linked, unsubstituted + 24 UDP-N-acetyl-alpha-D-glucosamine(2-) ⇌ 24 H+ + Myristoyllipoteichoic acid (n=24), linked, N-acetyl-D-glucosamine + 24 UDP in the cytosol. myristoyl-lipoteichoic acid synthesis (n=24), linked, N-acetylglucosamine substituted (EC 2.7.8.-), encoded by SMU22_RS06765.
- Palmitoyllipoteichoic acid (n=24), linked, unsubstituted + 24 UDP-N-acetyl-alpha-D-glucosamine(2-) ⇌ 24 H+ + Palmitoyllipoteichoic acid (n=24), linked, N-acetyl-D-glucosamine + 24 UDP in the cytosol. palmitoyl-lipoteichoic acid synthesis (n=24), linked, N-acetylglucosamine substituted (EC 2.7.8.-), encoded by SMU22_RS06765.
- Anteisopentadecanoyllipoteichoic acid (n=24), linked, unsubstituted + 24 UDP-N-acetyl-alpha-D-glucosamine(2-) ⇌ Anteisopentadecanoyllipoteichoic acid (n=24), linked, N-acetyl-D-glucosamine + 24 H+ + 24 UDP in the cytosol. anteisopentadecanoyl-lipoteichoic acid synthesis (n=24), linked, N-acetylglucosamine substituted (EC 2.7.8.-), encoded by SMU22_RS06765.
- Isotetradecanoyllipoteichoic acid (n=24), linked, unsubstituted + 24 UDP-N-acetyl-alpha-D-glucosamine(2-) ⇌ 24 H+ + Isotetradecanoyllipoteichoic acid (n=24), linked, N-acetyl-D-glucosamine + 24 UDP in the cytosol. isotetradecanoyl-lipoteichoic acid synthesis (n=24), linked, N-acetylglucosamine substituted (EC 2.7.8.-), encoded by SMU22_RS06765.
- Isopentadecanoyllipoteichoic acid (n=24), linked, unsubstituted + 24 UDP-N-acetyl-alpha-D-glucosamine(2-) ⇌ 24 H+ + Isopentadecanoyllipoteichoic acid (n=24), linked, N-acetyl-D-glucosamine + 24 UDP in the cytosol. isopentadecanoyl-lipoteichoic acid synthesis (n=24), linked, N-acetylglucosamine substituted (EC 2.7.8.-), encoded by SMU22_RS06765.
- Isohexadecanoyllipoteichoic acid (n=24), linked, unsubstituted + 24 UDP-N-acetyl-alpha-D-glucosamine(2-) ⇌ 24 H+ + Isohexadecanoyllipoteichoic acid (n=24), linked, N-acetyl-D-glucosamine + 24 UDP in the cytosol. isohexadecanoyl-lipoteichoic acid synthesis (n=24), linked, N-acetylglucosamine substituted (EC 2.7.8.-), encoded by SMU22_RS06765.
- H+ + NADPH + UDP-N-acetyl-3-O-(1-carboxyvinyl)-D-glucosamine → NADP+ + UDP-N-acetylmuramate in the cytosol. UDP-N-acetylenolpyruvoylglucosamine reductase (EC 1.1.1.158), encoded by WP_002266938.1 or SMU22_RS06315.
- L-alanine + ATP + UDP-N-acetylmuramate → ADP + H+ + phosphate + UDP-N-acetylmuramoyl-L-alanine in the cytosol. UDP-N-acetylmuramoyl-L-alanine synthetase (EC 6.3.2.8), encoded by SMU22_RS04760.
- ATP + D-Glutamate + UDP-N-acetylmuramoyl-L-alanine → ADP + H+ + phosphate + UDP-N-acetylmuramoyl-L-alanyl-D-glutamate in the cytosol. UDP-N-acetylmuramoyl-L-alanyl-D-glutamate synthetase (EC 6.3.2.9), encoded by SMU22_RS04575 or WP_002266314.1.
- ATP + L-lysine + UDP-N-acetylmuramoyl-L-alanyl-D-glutamate ⇌ ADP + H+ + phosphate + UDP-N-acetylmuramoyl-L-alanyl-alpha-D-glutamyl-L-lysine in the cytosol. UDP-N-acetylmuramoyl-L-alanyl-D-glutamate:L-lysine ligase, encoded by WP_019313837.1 or SMU22_RS02530.
- meso-2,6-Diaminoheptanedioate + ATP + UDP-N-acetylmuramoyl-L-alanyl-D-glutamate → ADP + H+ + phosphate + UDP-N-acetylmuramoyl-L-alanyl-D-gamma-glutamyl-meso-2,6-diaminopimelate in the cytosol. UDP-N-acetylmuramoyl-L-alanyl-D-glutamyl-meso-2,6-diaminopimelate synthetase (EC 6.3.2.13), no gene assigned.
- D-Alanyl-D-alanine + ATP + UDP-N-acetylmuramoyl-L-alanyl-D-gamma-glutamyl-meso-2,6-diaminopimelate → ADP + H+ + phosphate + UDP-N-acetylmuramoyl-L-alanyl-D-glutamyl-meso-2,6-diaminopimeloyl-D-alanyl-D-alanine in the cytosol. UDP-N-acetylmuramoyl-L-alanyl-D-glutamyl-meso-2,6-diaminopimeloyl-D-alanyl-D-alanine synthetase (EC 6.3.2.15), no gene assigned.
- Farnesyl diphosphate + 8 Isopentenyl diphosphate → 8 Diphosphate + Undecaprenyl diphosphate in the cytosol. Undecaprenyl diphosphate synthase (EC 2.5.1.31), encoded by SMU22_RS02290.
- 2-Octaprenyl-6-methoxy-1,4-benzoquinone + S-Adenosyl-L-methionine → 2-Octaprenyl-3-methyl-6-methoxy-1,4-benzoquinone + S-Adenosyl-L-homocysteine + H+ in the cytosol. URFGTT (EC 2.1.1.-), encoded by 857150.3.171_13.peg.

Genes: SMU22_RS06765, SMU22_RS08525, SMU22_RS08535, dltC, SMU22_RS08530, SMU22_RS08520, WP_019313837.1, SMU22_RS02530, WP_002265282.1, SMU22_RS05245, SMU22_RS03165, WP_002272630.1, 857150.3.104_5_4.peg, SMU22_RS02750, WP_002265058.1, SMU22_RS04115, SMU22_RS06100, SMU22_RS02910, SMU22_RS04425, SMU22_RS07475, 857150.3.853_3.peg, WP_002266208.1, SMU22_RS05015, SMU22_RS04580, WP_002266313.1, SMU22_RS04575, WP_002266314.1, SMU22_RS04760, WP_002266938.1, SMU22_RS06315, SMU22_RS06775, WP_002262750.1, SMU22_RS02290, 857150.3.171_13.peg